Cardiolipin Biosynthesis CL(a-13:0/a-15:0/a-21:0/i-13:0) (SMP0044046, PW044950)

Organism: Homo sapiens
Category: Disease

Summary
Cardiolipin (CL) is an important component of the inner mitochondrial membrane where it constitutes about 20% of the total lipid composition. It is essential for the optimal function of numerous enzymes that are involved in mitochondrial energy metabolism. (Wikipedia) Cardiolipin biosynthesis occurs mainly in the mitochondria, but there also exists an alternative synthesis route for CDP-diacylglycerol that takes place in the endoplasmic reticulum. This second route may supplement this pathway. All membrane-localized enzymes are coloured dark green in the image. First, dihydroxyacetone phosphate (or glycerone phosphate) from glycolysis is used by the cytosolic enzyme glycerol-3-phosphate dehydrogenase [NAD(+)] to synthesize sn-glycerol 3-phosphate. Second, the mitochondrial outer membrane enzyme glycerol-3-phosphate acyltransferase esterifies an acyl-group to the sn-1 position of sn-glycerol 3-phosphate to form 1-acyl-sn-glycerol 3-phosphate (lysophosphatidic acid or LPA). Third, the enzyme 1-acyl-sn-glycerol-3-phosphate acyltransferase converts LPA into phosphatidic acid (PA or 1,2-diacyl-sn-glycerol 3-phosphate) by esterifying an acyl-group to the sn-2 position of the glycerol backbone. PA is then transferred to the inner mitochondrial membrane to continue cardiolipin synthesis. Fourth, magnesium-dependent phosphatidate cytidylyltransferase catalyzes the conversion of PA into CDP-diacylglycerol. Fifth, CDP-diacylglycerol--glycerol-3-phosphate 3-phosphatidyltransferase synthesizes phosphatidylglycerophosphate (PGP). Sixth, phosphatidylglycerophosphatase and protein-tyrosine phosphatase dephosphorylates PGP to form phosphatidylglycerol (PG). Last, cardiolipin synthase catalyzes the synthesis of cardiolipin by transferring a phosphatidyl group from a second CDP-diacylglycerol to PG. It requires a divalent metal cation cofactor. Newly synthesized cardiolipins undergo remodeling, a process carried out by the enzyme tafazzin. A mutated tafazzin gene disrupts this post-synthetic remodeling and causes Barth syndrome (BTHS), an X-linked human disease (PMID: 16973164). BTHS patients seem to lack acyl specificity and consequently, many potential cardiolipin species can exist (PMID: 16226238).

Reactions
1. NADH + Dihydroxyacetone phosphate + Hydrogen Ion => NAD + Glycerol 3-phosphate; catalysed by Glycerol-3-phosphate dehydrogenase [NAD(+)], cytoplasmic (GPD1)
2. Anteisotridecanoyl-CoA + Glycerol 3-phosphate => Coenzyme A + LPA(a-13:0/0:0); catalysed by Glycerol-3-phosphate acyltransferase 1, mitochondrial (GPAM)
3. Anteisopentadecanoyl-CoA + LPA(a-13:0/0:0) => Coenzyme A + PA(a-13:0/a-15:0); catalysed by 1-acyl-sn-glycerol-3-phosphate acyltransferase epsilon (AGPAT5)
4. Cytidine triphosphate + PA(a-13:0/a-15:0) => CDP-DG(a-13:0/a-15:0) + Pyrophosphate; catalysed by Phosphatidate cytidylyltransferase 2 (CDS2); EC 2.7.7.41
5. CDP-DG(a-13:0/a-15:0) + Glycerol 3-phosphate => Cytidine monophosphate + PGP(a-13:0/a-15:0); catalysed by CDP-diacylglycerol--glycerol-3-phosphate 3-phosphatidyltransferase, mitochondrial (PGS1); EC 2.7.8.5
6. Water + PGP(a-13:0/a-15:0) => PG(a-13:0/a-15:0) + Phosphate; catalysed by Phosphatidylglycerophosphatase and protein-tyrosine phosphatase 1 (PTPMT1)
7. PG(a-13:0/a-15:0) + CDP-DG(a-21:0/i-13:0) => Cytidine monophosphate + CL(a-13:0/a-15:0/a-21:0/i-13:0); catalysed by Cardiolipin synthase (CRLS1)

Linked pathways
Glycolysis via Dihydroxyacetone phosphate

Proteins
Phosphatidate cytidylyltransferase 2 (CDS2, O95674); Cardiolipin synthase (CRLS1, Q9UJA2); CDP-diacylglycerol--glycerol-3-phosphate 3-phosphatidyltransferase, mitochondrial (PGS1, Q32NB8); Glycerol-3-phosphate acyltransferase 1, mitochondrial (GPAM, Q9HCL2); Glycerol-3-phosphate dehydrogenase [NAD(+)], cytoplasmic (GPD1, P21695); Phosphatidylglycerophosphatase and protein-tyrosine phosphatase 1 (PTPMT1, Q8WUK0); 1-acyl-sn-glycerol-3-phosphate acyltransferase epsilon (AGPAT5, Q9NUQ2)

Metabolites
Anteisopentadecanoyl-CoA; Anteisotridecanoyl-CoA; CDP-DG(a-13:0/a-15:0); CDP-DG(a-21:0/i-13:0); CL(a-13:0/a-15:0/a-21:0/i-13:0); Coenzyme A; Cytidine monophosphate; Cytidine triphosphate; Dihydroxyacetone phosphate; Glycerol 3-phosphate; Hydrogen Ion; LPA(a-13:0/0:0); NAD; NADH; PA(a-13:0/a-15:0); PG(a-13:0/a-15:0); PGP(a-13:0/a-15:0); Phosphate; Pyrophosphate; Water

References
PMID 16678169, PMID 21173190, PMID 22409430, PMID 18238778, PMID 16460752, PMID 24549054, PMID 7772607, PMID 14702039, PMID 17974005